Organism: Rattus norvegicus
Category: Metabolic
Propagated by homology from PW019667

Reactions among these elements
1. Dihydroxyacetone phosphate + NADH => Glycerol 3-phosphate + NAD; catalysed by Glycerol-3-phosphate dehydrogenase [NAD(+)], cytoplasmic
2. Stearoyl-CoA + Glycerol 3-phosphate => Coenzyme A + LysoPA(18:0/0:0); catalysed by Glycerol-3-phosphate acyltransferase (Gpat2), glycerol-3-phosphate acyltransferase
3. LysoPA(18:0/0:0) + Eicosapentaenoyl-CoA => Coenzyme A + PA(18:0/20:5(5Z,8Z,11Z,14Z,17Z)); catalysed by 1-Acyl-sn-glycerol-3-phosphate acyltransferase
4. PA(18:0/20:5(5Z,8Z,11Z,14Z,17Z)) + Water => DG(18:0/20:5(5Z,8Z,11Z,14Z,17Z)/0:0) + Phosphate; catalysed by Phosphatidate phosphatase
5. DG(18:0/20:5(5Z,8Z,11Z,14Z,17Z)/0:0) + Eicosanoyl-CoA => TG(18:0/20:5(5Z,8Z,11Z,14Z,17Z)/20:0) + Coenzyme A; catalysed by Diacylglycerol O-acyltransferase

Proteins
Glycerol-3-phosphate dehydrogenase [NAD(+)], cytoplasmic (Gpd1, Q5I0F4)

Metabolites
Coenzyme A; DG(18:0/20:5(5Z,8Z,11Z,14Z,17Z)/0:0); Dihydroxyacetone phosphate; Eicosanoyl-CoA; Eicosapentaenoyl-CoA; Glycerol 3-phosphate; Hydrogen Ion; LysoPA(18:0/0:0); NAD; NADH; PA(18:0/20:5(5Z,8Z,11Z,14Z,17Z)); Phosphate; Stearoyl-CoA; TG(18:0/20:5(5Z,8Z,11Z,14Z,17Z)/20:0); Water

Description
A triglyceride (TG, triacylglycerol, TAG, or triacylglyceride) is an ester derived from glycerol and three fatty acids. Triglycerides are the main constituents of body fat in humans and other animals, as well as vegetable fat. They are also present in the blood to enable the bidirectional transference of adipose fat and blood glucose from the liver, and are a major component of human skin oils. (Wikipedia) De novo biosynthesis of triglycerides is also known as the phosphatidic acid pathway, and it is mainly associated with the liver and adipose tissue. All membrane-localized enzymes are coloured dark green in the image. First, dihydroxyacetone phosphate (or glycerone phosphate) from glycolysis is used by the cytosolic enzyme glycerol-3-phosphate dehydrogenase [NAD(+)] to synthesize sn-glycerol 3-phosphate. Second, the mitochondrial outer membrane enzyme glycerol-3-phosphate acyltransferase esterifies an acyl-group to the sn-1 position of sn-glycerol 3-phosphate to form 1-acyl-sn-glycerol 3-phosphate (lysophosphatidic acid or LPA). The next three steps are localized to the endoplasmic reticulum membrane. The enzyme 1-acyl-sn-glycerol-3-phosphate acyltransferase converts LPA into phosphatidic acid (1,2-diacyl-sn-glycerol 3-phosphate) by esterifying an acyl-group to the sn-2 position of the glycerol backbone. Next, magnesium-dependent phosphatidate phosphatase catalyzes the conversion of phosphatidic acid into diacylglycerol. Last, the enzyme diacylglycerol O-acyltransferase synthesizes triacylglycerol from diacylglycerol and a fatty acyl-CoA.

Pathway: De Novo Triacylglycerol Biosynthesis TG(18:0/20:5(5Z,8Z,11Z,14Z,17Z)/20:0) (PW170455)